CoA synthesis in Campylobacter jejuni jejuni ICDCCJ07004
Subsystem of AGORA2 Campylobacter jejuni jejuni ICDCCJ07004, a genome-scale metabolic model of Campylobacter jejuni jejuni ICDCCJ07004, version 2.01. It holds 11 reactions and 10 genes.

1. acyl-carrier protein synthase (ACPS1), EC 2.7.8.7
   apoprotein + CoA -> acyl carrier protein + H+ + adenosine 3,5-bismonophosphate(4-)  (cytosol)
   Genes: 6666666.58937.peg.1573

2. 3-methyl-2-oxobutanoate hydroxymethyltransferase (MOHMT), EC 2.1.2.11
   3-methyl-2-oxobutanoate + H2O + 5,10-Methylenetetrahydrofolate -> 2-Dehydropantoate + 5,6,7,8-Tetrahydrofolate  (cytosol)
   Genes: 1295400.3.1120.peg

3. 2 dehydropantoate 2 reductase (DPRr), EC 1.1.1.169
   2-Dehydropantoate + H+ + NADPH <-> NADP+ + (R)-Pantoate  (cytosol)
   Genes: 6666666.58937.peg.683

4. pantothenate synthase (PANTS), EC 6.3.2.1
   beta-alanine + ATP + (R)-Pantoate -> AMP + H+ + (R)-Pantothenate + Diphosphate  (cytosol)
   Genes: 1295400.3.1121.peg

5. Pantothenate Kinase (PNTK), EC 2.7.1.33
   ATP + (R)-Pantothenate -> D-4-Phosphopantothenate + ADP + H+  (cytosol)
   Genes: 1295400.3.827_9.peg

6. Phosphopantothenate-Cysteine Ligase (PPNCL3), EC 6.3.2.-, 6.3.2.5
   D-4-Phosphopantothenate + ATP + L-cysteine -> N-((R)-4-Phosphopantothenoyl)-L-cysteine + AMP + H+ + Diphosphate  (cytosol)
   Genes: 6666666.58937.peg.942 or 6666666.58937.peg.943

7. Phosphopantothenoylcysteine Decarboxylase (PPCDC), EC 4.1.1.36
   N-((R)-4-Phosphopantothenoyl)-L-cysteine + H+ -> CO2 + Pantetheine 4-phosphate  (cytosol)
   Genes: 1295400.3.1246.peg

8. Phosphopantetheine Adenylyltransferase (Ec 2.7.7.3) (PTPAT)
   ATP + H+ + Pantetheine 4-phosphate -> Dephospho-CoA + Diphosphate  (cytosol)
   Genes: 1295400.3.1215_15.peg

9. Dephospho Coenzyme A Kinase (DPCOAK), EC 2.7.1.24
   ATP + Dephospho-CoA -> ADP + CoA + H+  (cytosol)
   Genes: 1295400.3.1370_12.peg

10. ATP:Pantothenate 4-Phosphotransferase (r0578), EC 2.7.1.33
   ATP + pantetheine <-> ADP + H+ + Pantetheine 4-phosphate  (cytosol)
   Genes: 1295400.3.827_9.peg

11. (R)-4-Phosphopantothenate:L-Cysteine Ligase Ec:6.3.2.5 (r0671)
   D-4-Phosphopantothenate + CTP + L-cysteine -> N-((R)-4-Phosphopantothenoyl)-L-cysteine + CMP + H+ + Diphosphate  (cytosol)
   Genes: 1295400.3.1246.peg